One carbon pool by folate - Mycoplasmopsis synoviae ATCC 25204
KEGG pathway mso00670
Organism: Mycoplasmopsis synoviae ATCC 25204 (Prokaryotes > Bacteria > Mycoplasmatota > Mycoplasmopsis)
Projected from a reference pathway through KEGG orthologs, so not all of it need apply to this organism.
Only part of this genome's gene assignments is listed here.
Class: Metabolism > Metabolism of cofactors and vitamins

C1-unit interconversion, prokaryotes (module M00140, partly present):
1) Tetrahydrofolate <=> 5,10-Methylenetetrahydrofolate. 5,10-Methylenetetrahydrofolate + Glycine + H2O <=> Tetrahydrofolate + L-Serine (R00945, EC 2.1.2.1). Catalysed by glycine hydroxymethyltransferase: glyA (VY93_01665).
2) 5,10-Methylenetetrahydrofolate <=> 5,10-Methenyltetrahydrofolate. 5,10-Methylenetetrahydrofolate + NADP+ <=> 5,10-Methenyltetrahydrofolate + NADPH (R01220, EC 1.5.1.5). Catalysed by methylenetetrahydrofolate dehydrogenase (NADP+) / methenyltetrahydrofolate cyclohydrolase: VY93_01625.
3) 5,10-Methenyltetrahydrofolate <=> 10-Formyltetrahydrofolate. 5,10-Methenyltetrahydrofolate + H2O <=> 10-Formyltetrahydrofolate + H+ (R01655, EC 3.5.4.9). Catalysed by methylenetetrahydrofolate dehydrogenase (NADP+) / methenyltetrahydrofolate cyclohydrolase: VY93_01625.
4) 10-Formyltetrahydrofolate <=> Tetrahydrofolate. Reaction R00943.

Further reactions:
  L-Methionine => S-Adenosyl-L-methionine. Orthophosphate + Diphosphate + S-Adenosyl-L-methionine <=> ATP + L-Methionine + H2O (R00177, EC 2.5.1.6). Catalysed by S-adenosylmethionine synthetase: VY93_03340.
  5,10-Methylenetetrahydrofolate <=> Dihydrofolate. dUMP + 5,10-Methylenetetrahydrofolate <=> Dihydrofolate + dTMP (R02101, EC 2.1.1.45). Catalysed by thymidylate synthase: VY93_02150.
  Dihydrofolate <=> Tetrahydrofolate. Tetrahydrofolate + NAD+ <=> Dihydrofolate + NADH + H+ (R00936, EC 1.5.1.3). Catalysed by dihydrofolate reductase: VY93_02145.
  Dihydrofolate <=> Tetrahydrofolate. Tetrahydrofolate + NADP+ <=> Dihydrofolate + NADPH + H+ (R00939, EC 1.5.1.3). Catalysed by dihydrofolate reductase: VY93_02145.
  Folate => Tetrahydrofolate. Tetrahydrofolate + 2 NAD+ <=> Folate + 2 NADH + 2 H+ (R00937, EC 1.5.1.3). Catalysed by dihydrofolate reductase: VY93_02145.
  Folate => Tetrahydrofolate. Tetrahydrofolate + 2 NADP+ <=> Folate + 2 NADPH + 2 H+ (R00940, EC 1.5.1.3). Catalysed by dihydrofolate reductase: VY93_02145.
  Folate <=> Dihydrofolate. Dihydrofolate + NAD+ <=> Folate + NADH + H+ (R02235, EC 1.5.1.3). Catalysed by dihydrofolate reductase: VY93_02145.
  Folate <=> Dihydrofolate. Dihydrofolate + NADP+ <=> Folate + NADPH + H+ (R02236, EC 1.5.1.3). Catalysed by dihydrofolate reductase: VY93_02145.

Other genes on the map:
  VY93_01495: dihydrolipoamide dehydrogenase [K00382; EC 1.8.1.4]
